Path2Models BMID000000141925: Glutathione metabolism
Organism: Caulobacter segnis (strain ATCC 21756 / DSM 7131 / JCM 7823 / NBRC 15250 / LMG 17158 / TK0059)
18 reactions and 35 genes.
The model assigns no subsystems; reactions are grouped by the KEGG pathway of their KEGG reaction, so a group may be only a fragment of its pathway. Arrows are two-way because the pipeline did not curate directions.

- H(+) + 6-O-phosphono-D-glucono-1,5-lactone + NADPH <=> NADP(+) + beta-D-glucose 6-phosphate(2-) in the intracellular. D-glucose-6-phosphate:NADP+ 1-oxidoreductase (EC 1.1.1.49), encoded by Cseg_1373 or MetaCyc_GHVG_1395_MONOMER.
- CO(2) + 2-oxoglutarate + NADPH <=> NADP(+) + isocitrate(3-) in the intracellular. Isocitrate:NADP+ oxidoreductase (decarboxylating) (EC 1.1.1.42), encoded by Cseg_1184.
- H(+) + glutathione disulfide(2-) + NADPH <=> NADP(+) + 2 glutathione in the intracellular. glutathione:NADP+ oxidoreductase (EC 1.6.4.2, 1.8.1.7), encoded by Cseg_2951 or MetaCyc_GHVG_2994_MONOMER.
- hydrogen peroxide + 2 glutathione <=> glutathione disulfide(2-) + 2 H2O in the intracellular. glutathione:hydrogen-peroxide oxidoreductase (EC 1.11.1.9), encoded by Cseg_1970 or MetaCyc_GHVG_2882_MONOMER.
- lipid + glutathione disulfide(2-) + 2 H2O <=> alkyl hydroperoxide + 2 glutathione in the intracellular. glutathione:lipid-hydroperoxide oxidoreductase (EC 1.11.1.12), encoded by MetaCyc_GHVG_2882_MONOMER.
- H(+) + glutathione + ADP + phosphate <=> glycine + ATP + L-gamma-glutamyl-L-cysteinate(1-) in the intracellular. gamma-L-glutamyl-L-cysteine:glycine ligase (ADP-forming) (EC 6.3.2.3), encoded by Cseg_4017 or MetaCyc_GHVG_4073_MONOMER.
- H(+) + L-gamma-glutamyl-L-cysteinate(1-) + ADP + phosphate <=> ATP + L-cysteine zwitterion + L-glutamate in the intracellular. L-glutamate:L-cysteine gamma-ligase (ADP-forming) (EC 6.3.2.2), encoded by Cseg_0274 or MetaCyc_GHVG_281_MONOMER.
- H2O + L-cysteinylglycine <=> glycine + L-cysteine zwitterion in the intracellular. L-cysteinylglycine dipeptidase (EC 3.4.11.1, 3.4.11.2, 3.4.11.23, 3.4.13.-, 3.4.13.18, 3.4.13.3), encoded by Cseg_1258 or Cseg_2288 or Cseg_3433 or MetaCyc_GHVG_1280_MONOMER.
- H2O + R-S-Cysteinylglycine <=> S-alkyl-L-cysteine + glycine in the intracellular. R04951 (EC 3.4.11.1, 3.4.11.2, 3.4.11.23, 3.4.13.-), encoded by Cseg_1258 or Cseg_2288 or Cseg_3433.
- H2O + R-S-Glutathione <=> H(+) + R-S-Cysteinylglycine + L-glutamate in the intracellular. (5-Glutamyl)-peptide:amino-acid 5-glutamyltransferase (EC 2.3.2.2), encoded by Cseg_0411.
- H2O + glutathione <=> L-cysteinylglycine + L-glutamate in the intracellular. glutathione gamma-glutamylaminopeptidase (EC 2.3.2.2, 3.4.11.4, 3.4.19.13), encoded by Cseg_0411.
- H(+) + an L-amino acid + glutathione <=> 5-L-glutamyl amino acid + L-cysteinylglycine in the intracellular. glutathione:L-amino-acid 5-glutamyltransferase (EC 2.3.2.2), encoded by Cseg_0411 or MetaCyc_GHVG_418_MONOMER.
- H(+) + an L-amino acid + 5-oxo-L-prolinate <=> 5-L-glutamyl amino acid in the intracellular. (5-L-Glutamyl)-L-amino-acid 5-glutamyltransferase (cyclizing) (EC 2.3.2.4), no gene assigned.
- 2 H2O + ATP + 5-oxo-L-prolinate <=> H(+) + ADP + L-glutamate + phosphate in the intracellular. 5-oxo-L-proline amidohydrolase (ATP-hydrolysing) (EC 3.5.2.9), encoded by Cseg_3163 or MetaCyc_GHVG_3210_MONOMER.
- hexyl group + R-S-Glutathione <=> glutathione + RX in the intracellular. RX:glutathione R-transferase (EC 2.5.1.18), encoded by Cseg_0317 or Cseg_0930 or Cseg_1225 or Cseg_1253 or Cseg_1457 or Cseg_1458 or Cseg_1607 or Cseg_2035 or Cseg_3248 or Cseg_3654 or Cseg_3884 or Cseg_4128.
- H(+) + glutathionylspermidinium(2+) + ADP + phosphate <=> spermidine(3+) + ATP + glutathione in the intracellular. gamma-L-glutamyl-L-cysteinyl-glycine:spermidine ligase (ADP-forming) (EC 6.3.1.8, 6.3.1.9), encoded by MetaCyc_GHVG_3202_MONOMER.
- CO(2) + D-ribulose 5-phosphate(2-) + NADPH <=> 6-phosphonatooxy-D-gluconate + NADP(+) in the intracellular. 6-phospho-D-gluconate:NADP+ 2-oxidoreductase (decarboxylating) (EC 1.1.1.-, 1.1.1.44), encoded by MetaCyc_GHVG_614_MONOMER or MetaCyc_GHVG_2666_MONOMER.
- H(+) + L-ornithinium(1+) <=> putrescine + CO(2) in the intracellular. L-ornithine carboxy-lyase (putrescine-forming) (EC 4.1.1.17), encoded by Cseg_3776.

Genes: Cseg_1373, MetaCyc_GHVG_1395_MONOMER, Cseg_3776, Cseg_1258, Cseg_2288, Cseg_3433, Cseg_0411, Cseg_1970, MetaCyc_GHVG_2882_MONOMER, Cseg_1184, Cseg_4017, MetaCyc_GHVG_4073_MONOMER, Cseg_0274, MetaCyc_GHVG_281_MONOMER, MetaCyc_GHVG_1280_MONOMER, Cseg_3163, MetaCyc_GHVG_3210_MONOMER, MetaCyc_GHVG_418_MONOMER, Cseg_0317, Cseg_0930, Cseg_1225, Cseg_1253, Cseg_1457, Cseg_1458, Cseg_1607, Cseg_2035, Cseg_3248, Cseg_3654, Cseg_3884, Cseg_4128, Cseg_2951, MetaCyc_GHVG_2994_MONOMER, MetaCyc_GHVG_614_MONOMER, MetaCyc_GHVG_2666_MONOMER, MetaCyc_GHVG_3202_MONOMER